One subsystem of iNovo_base_2022 (GLBRC/iNovo), a genome-scale metabolic model of an organism or community that the file does not name: 8 reactions and 7 genes.
The model file names no subsystems; reactions are grouped by the subsystem or pathway that their identifiers have in BiGG, VMH, KEGG or MetaCyc, so a group may be only a fragment of its pathway.

1. 5-amino-1-(5-phospho-D-ribosyl)imidazole formate-lyase (decarboxylating, 4-amino-2-methyl-5-phosphomethylpyrimidine-forming)
   Aminoimidazole ribotide + S-Adenosyl-L-methionine => 4-Amino-2-methyl-5-(phosphooxymethyl)pyrimidine + 5'-Deoxyadenosine + L-Methionine + Formate + Carbon monoxide  (cytosol)
   Genes: SARO_RS09130

2. ATP:4-amino-2-methyl-5-phosphomethylpyrimidine phosphotransferase
   ATP + 4-Amino-2-methyl-5-(phosphooxymethyl)pyrimidine => ADP + 4-Amino-5-hydroxymethyl-2-methylpyrimidine diphosphate  (cytosol)
   Genes: SARO_RS02405

3. 2-methyl-4-amino-5-hydroxymethylpyrimidine-diphosphate:2-(2-carboxy-4-methylthiazol-5-yl)ethyl phosphate 2-methyl-4-aminopyrimidine-5-methenyltransferase
   4-Amino-5-hydroxymethyl-2-methylpyrimidine diphosphate + 2-(2-Carboxy-4-methylthiazol-5-yl)ethyl phosphate + H+ => Thiamine monophosphate + Diphosphate + CO2  (cytosol)
   Genes: SARO_RS02175 or SARO_RS09845

4. ATP:thiamin-phosphate phosphotransferase
   ATP + Thiamine monophosphate => ADP + Thiamin diphosphate  (cytosol)
   Genes: SARO_RS05330

5. ATP:thiamine-diphosphate phosphotransferase
   ATP + Thiamin diphosphate => ADP + Thiamin triphosphate  (cytosol)
   Genes: not_added

6. 1-Deoxy-D-xylulose-5-phosphate pyruvate-lyase
   Pyruvate + D-Glyceraldehyde 3-phosphate => 1-Deoxy-D-xylulose 5-phosphate + CO2  (cytosol)
   Genes: SARO_RS00795

7. NAD+:glycine ADP-D-ribosyltransferase (dehydroalanine-producing)
   NAD+ + Glycine + L-Cysteine + H+ => ADP-5-ethyl-4-methylthiazole-2-carboxylate + Nicotinamide + Alanine + 3 H2O  (cytosol)
   Genes: not_added

8. unnamed16
   ADP-5-ethyl-4-methylthiazole-2-carboxylate + H2O => 2-(2-Carboxy-4-methylthiazol-5-yl)ethyl phosphate + Adenosine 5'-monophosphate  (cytosol)
   Genes: none (spontaneous)

Subsystem: Thiamine metabolism